Organism: Homo sapiens
Category: Metabolic

## Description
A triglyceride (TG, triacylglycerol, TAG, or triacylglyceride) is an ester derived from glycerol and three fatty acids. Triglycerides are the main constituents of body fat in humans and other animals, as well as vegetable fat. They are also present in the blood to enable the bidirectional transference of adipose fat and blood glucose from the liver, and are a major component of human skin oils. (Wikipedia) De novo biosynthesis of triglycerides is also known as the phosphatidic acid pathway, and it is mainly associated with the liver and adipose tissue. All membrane-localized enzymes are coloured dark green in the image. First, dihydroxyacetone phosphate (or glycerone phosphate) from glycolysis is used by the cytosolic enzyme glycerol-3-phosphate dehydrogenase [NAD(+)] to synthesize sn-glycerol 3-phosphate. Second, the mitochondrial outer membrane enzyme glycerol-3-phosphate acyltransferase esterifies an acyl-group to the sn-1 position of sn-glycerol 3-phosphate to form 1-acyl-sn-glycerol 3-phosphate (lysophosphatidic acid or LPA). The next three steps are localized to the endoplasmic reticulum membrane. The enzyme 1-acyl-sn-glycerol-3-phosphate acyltransferase converts LPA into phosphatidic acid (1,2-diacyl-sn-glycerol 3-phosphate) by esterifying an acyl-group to the sn-2 position of the glycerol backbone. Next, magnesium-dependent phosphatidate phosphatase catalyzes the conversion of phosphatidic acid into diacylglycerol. Last, the enzyme diacylglycerol O-acyltransferase synthesizes triacylglycerol from diacylglycerol and a fatty acyl-CoA.

## Steps
1. NADH + Dihydroxyacetone phosphate + Hydrogen Ion => NAD + Glycerol 3-phosphate; catalyst: Glycerol-3-phosphate dehydrogenase [NAD(+)], cytoplasmic (GPD1)
2. Anteisoheneicosanoyl-CoA + Glycerol 3-phosphate => Coenzyme A + LPA(a-21:0/0:0); catalyst: Glycerol-3-phosphate acyltransferase 1, mitochondrial (GPAM)
3. Isotetradecanoyl-CoA + LPA(a-21:0/0:0) => Coenzyme A + PA(a-21:0/i-14:0); catalyst: 1-acyl-sn-glycerol-3-phosphate acyltransferase alpha (AGPAT1)
4. Water + PA(a-21:0/i-14:0) => DG(a-21:0/i-14:0/0:0) + Phosphate; catalyst: Phosphatidate phosphatase LPIN1 (LPIN1)
5. Isopentadecanoyl-CoA + DG(a-21:0/i-14:0/0:0) => Coenzyme A + TG(a-21:0/i-14:0/i-15:0); catalyst: Diacylglycerol O-acyltransferase 1 (DGAT1)

## Linked pathways
Glycolysis via Dihydroxyacetone phosphate

## Proteins
Glycerol-3-phosphate acyltransferase 1, mitochondrial (GPAM, Q9HCL2); Glycerol-3-phosphate dehydrogenase [NAD(+)], cytoplasmic (GPD1, P21695); 1-acyl-sn-glycerol-3-phosphate acyltransferase alpha (AGPAT1, Q99943); Diacylglycerol O-acyltransferase 1 (DGAT1, O75907); Phosphatidate phosphatase LPIN1 (LPIN1, Q14693)

## Metabolites
Anteisoheneicosanoyl-CoA; Coenzyme A; DG(a-21:0/i-14:0/0:0); Dihydroxyacetone phosphate; Glycerol 3-phosphate; Hydrogen Ion; Isopentadecanoyl-CoA; Isotetradecanoyl-CoA; LPA(a-21:0/0:0); NAD; NADH; PA(a-21:0/i-14:0); Phosphate; TG(a-21:0/i-14:0/i-15:0); Water

## References
PMID 18238778, PMID 21873652, PMID 16214399, PMID 8944226, PMID 24549054, PMID 7772607, PMID 14702039, PMID 17974005

Pathway: De Novo Triacylglycerol Biosynthesis TG(a-21:0/i-14:0/i-15:0) (SMP0038465, PW039369)